A KEGG organism pathway
Organism: Actinoplanes sp. L3-i22 (Prokaryotes > Bacteria > Actinomycetota > Actinoplanes)
The steps and any description are KEGG's general ones. This genome's genes are matched to them by orthology.
Only part of this genome's gene assignments is listed here.

Reaction sequence 1:
Step 1: beta-D-Glucose 6-phosphate => D-Glucono-1,5-lactone 6-phosphate. beta-D-Glucose 6-phosphate + NADP+ <=> D-Glucono-1,5-lactone 6-phosphate + NADPH + H+ (R02736, EC 1.1.1.363, 1.1.1.49). Catalysed by glucose-6-phosphate 1-dehydrogenase: zwf (L3i22_018230), zwf (L3i22_073630), zwf (L3i22_082260). Alternatively: beta-D-Glucose 6-phosphate + NAD+ <=> D-Glucono-1,5-lactone 6-phosphate + NADH + H+ (R10907, EC 1.1.1.363). Catalysed by glucose-6-phosphate 1-dehydrogenase: zwf.
Step 2: D-Glucono-1,5-lactone 6-phosphate => 6-Phospho-D-gluconate. D-Glucono-1,5-lactone 6-phosphate + H2O <=> 6-Phospho-D-gluconate (R02035, EC 3.1.1.31). Catalysed by 6-phosphogluconolactonase: pgl (L3i22_018210); 6-phosphogluconolactonase: L3i22_011440.
Step 3: 6-Phospho-D-gluconate => D-Ribulose 5-phosphate. 6-Phospho-D-gluconate + NADP+ <=> D-Ribulose 5-phosphate + CO2 + NADPH + H+ (R01528, EC 1.1.1.44). Catalysed by 6-phosphogluconate dehydrogenase: L3i22_000030, gnd (L3i22_030940). Alternatively: 6-Phospho-D-gluconate + NAD+ <=> D-Ribulose 5-phosphate + CO2 + NADH + H+ (R10221, EC 1.1.1.343). Catalysed by 6-phosphogluconate dehydrogenase: L3i22_000030, gnd.
Step 4: D-Ribulose 5-phosphate <=> D-Xylulose 5-phosphate (R01529, EC 5.1.3.1). Catalysed by ribulose-phosphate 3-epimerase: rpe (L3i22_087370).
Step 5: From the product of step 3: D-Ribulose 5-phosphate <=> D-Ribose 5-phosphate. D-Ribose 5-phosphate <=> D-Ribulose 5-phosphate (R01056, EC 5.3.1.6). Catalysed by ribose 5-phosphate isomerase A: L3i22_012220.
Step 6: D-Ribose 5-phosphate + D-Xylulose 5-phosphate <=> Sedoheptulose 7-phosphate + D-Glyceraldehyde 3-phosphate. Sedoheptulose 7-phosphate + D-Glyceraldehyde 3-phosphate <=> D-Ribose 5-phosphate + D-Xylulose 5-phosphate (R01641, EC 2.2.1.1). Catalysed by transketolase: tktA (L3i22_018250), L3i22_106140, L3i22_106150.
Step 7: Sedoheptulose 7-phosphate + D-Glyceraldehyde 3-phosphate <=> D-Erythrose 4-phosphate + D-Fructose 6-phosphate (R08575, EC 2.2.1.2). Catalysed by transaldolase: tal2 (L3i22_018240).
Step 8: D-Erythrose 4-phosphate + D-Xylulose 5-phosphate <=> D-Fructose 6-phosphate + D-Glyceraldehyde 3-phosphate. D-Fructose 6-phosphate + D-Glyceraldehyde 3-phosphate <=> D-Erythrose 4-phosphate + D-Xylulose 5-phosphate (R01067, EC 2.2.1.1). Catalysed by transketolase: tktA, L3i22_106140, L3i22_106150.
Step 9: D-Fructose 6-phosphate <=> alpha-D-Glucose 6-phosphate. alpha-D-Glucose 6-phosphate <=> D-Fructose 6-phosphate (R13199, EC 5.3.1.9). Catalysed by glucose-6-phosphate isomerase: pgi (L3i22_029590); glucose/mannose-6-phosphate isomerase: L3i22_009210.
Step 10: alpha-D-Glucose 6-phosphate <=> beta-D-Glucose 6-phosphate (R02739, EC 5.3.1.9). Catalysed by glucose-6-phosphate isomerase: pgi; glucose/mannose-6-phosphate isomerase: L3i22_009210.

Reaction sequence 2 (genes listed for only part of it):
Step 1: D-Ribulose 5-phosphate + Formaldehyde <=> D-arabino-Hex-3-ulose 6-phosphate. Reaction R05338.
Step 2: D-arabino-Hex-3-ulose 6-phosphate <=> D-Fructose 6-phosphate. Reaction R05339.
Step 3: D-Fructose 6-phosphate => D-Fructose 1,6-bisphosphate. ATP + D-Fructose 6-phosphate <=> ADP + D-Fructose 1,6-bisphosphate (R00756, EC 2.7.1.11). Catalysed by ATP-dependent phosphofructokinase / diphosphate-dependent phosphofructokinase: pfkA1 (L3i22_016350).
Step 4: D-Fructose 1,6-bisphosphate <=> D-Glyceraldehyde 3-phosphate. D-Fructose 1,6-bisphosphate <=> Glycerone phosphate + D-Glyceraldehyde 3-phosphate (R01068, EC 4.1.2.13). Catalysed by fructose-bisphosphate aldolase, class II: fba (L3i22_001040), L3i22_070490; fructose-bisphosphate aldolase, class I: L3i22_045390.

Further reactions:
2-Dehydro-3-deoxy-6-phospho-D-gluconate <=> D-Glyceraldehyde 3-phosphate + Pyruvate (R05605, EC 4.1.2.14). Catalysed by 2-dehydro-3-deoxyphosphogluconate aldolase / (4S)-4-hydroxy-2-oxoglutarate aldolase: L3i22_091060.
D-Ribose 5-phosphate <=> 5-Phospho-alpha-D-ribose 1-diphosphate. ATP + D-Ribose 5-phosphate <=> AMP + 5-Phospho-alpha-D-ribose 1-diphosphate (R01049, EC 2.7.6.1). Catalysed by ribose-phosphate pyrophosphokinase: L3i22_090330, prsA (L3i22_101220).
2-Dehydro-3-deoxy-D-gluconate => 2-Dehydro-3-deoxy-6-phospho-D-gluconate. ATP + 2-Dehydro-3-deoxy-D-gluconate <=> ADP + 2-Dehydro-3-deoxy-6-phospho-D-gluconate (R01541, EC 2.7.1.45). Catalysed by 2-dehydro-3-deoxygluconokinase: L3i22_091050.
D-Xylulose 5-phosphate => D-Glyceraldehyde 3-phosphate. D-Xylulose 5-phosphate + Orthophosphate <=> Acetyl phosphate + D-Glyceraldehyde 3-phosphate + H2O (R01621, EC 4.1.2.9). Catalysed by xylulose-5-phosphate/fructose-6-phosphate phosphoketolase: L3i22_026630, xfp (L3i22_043330).
D-Fructose 6-phosphate <=> D-Fructose 1,6-bisphosphate. Diphosphate + D-Fructose 6-phosphate <=> Orthophosphate + D-Fructose 1,6-bisphosphate (R00764, EC 2.7.1.90). Catalysed by ATP-dependent phosphofructokinase / diphosphate-dependent phosphofructokinase: pfkA1.
D-Fructose 1,6-bisphosphate => D-Fructose 6-phosphate. D-Fructose 1,6-bisphosphate + H2O <=> D-Fructose 6-phosphate + Orthophosphate (R00762, EC 3.1.3.11). Catalysed by fructose-1,6-bisphosphatase II: glpX (L3i22_100350).
alpha-D-Glucose 6-phosphate <=> beta-D-Fructose 6-phosphate (R02740, EC 5.3.1.9). Catalysed by glucose-6-phosphate isomerase: pgi; glucose/mannose-6-phosphate isomerase: L3i22_009210.
D-Gluconic acid => 6-Phospho-D-gluconate. ATP + D-Gluconic acid <=> ADP + 6-Phospho-D-gluconate (R01737, EC 2.7.1.12). Catalysed by gluconokinase: L3i22_019220.
D-Glucono-1,5-lactone => D-Gluconic acid. D-Glucono-1,5-lactone + H2O <=> D-Gluconic acid (R01519, EC 3.1.1.17). Catalysed by gluconolactonase: L3i22_070800.
D-Ribose <=> D-Ribose 5-phosphate. ATP + D-Ribose <=> ADP + D-Ribose 5-phosphate (R01051, EC 2.7.1.15). Catalysed by ribokinase: rbsK (L3i22_097320).
alpha-D-Ribose 1-phosphate <=> D-Ribose 5-phosphate (R01057, EC 5.4.2.2). Catalysed by phosphoglucomutase: L3i22_030900.
2-Deoxy-D-ribose 5-phosphate <=> D-Glyceraldehyde 3-phosphate. 2-Deoxy-D-ribose 5-phosphate <=> D-Glyceraldehyde 3-phosphate + Acetaldehyde (R01066, EC 4.1.2.4). Catalysed by deoxyribose-phosphate aldolase: deoC (L3i22_004640), L3i22_100890.
Deoxyribose <=> 2-Deoxy-D-ribose 5-phosphate. 2-Deoxy-D-ribose 5-phosphate + ADP <=> Deoxyribose + ATP (R02750, EC 2.7.1.15). Catalysed by ribokinase: rbsK.

Name of this pathway: Pentose phosphate pathway - Actinoplanes sp. L3-i22
KEGG pathway actl00030
Class: Metabolism > Carbohydrate metabolism

Modules complete in this genome:
Glucuronate degradation, glucuronate => pyruvate + glyceraldehyde-3P (M00061)
Pentose phosphate pathway (Pentose phosphate cycle) (M00004)
PRPP biosynthesis, ribose-5P => PRPP (M00005)
Pentose phosphate pathway, oxidative phase, glucose-6P => ribulose-5P (M00006)
Pentose phosphate pathway, non-oxidative phase, fructose-6P => ribose-5P (M00007)
